One subsystem of 186192.0 (lanl/friendlyNets), a genome-scale metabolic model of Marinithermus hydrothermalis: 4 reactions and 5 genes.
The model file names no subsystems; reactions are grouped by the subsystem or pathway that their identifiers have in BiGG, VMH, KEGG or MetaCyc, so a group may be only a fragment of its pathway.

1. cis-(homo)3aconitate hydrolase, EC 4.2.1.114
   cis-(homo)3aconitate + H2O <=> (-)threo-iso(homo)3citrate  (cytosol)
   Genes: AEB11422.1 or AEB11421.1

2. S-(hydroxymethyl)glutathione synthase, EC 4.4.1.22
   Formaldehyde + GSH <=> S-(Hydroxymethyl)glutathione  (cytosol)

3. ATP:D-fructose-6-phosphate 1-phosphotransferase, EC 2.7.1.11
   D-fructose-6-phosphate + ATP => D-fructose-1,6-bisphosphate + ADP + H+  (cytosol)
   Genes: AEB12518.1

4. D-Fructose-1,6-bisphosphate 1-phosphohydrolase, EC 3.1.3.11
   H2O + D-fructose-1,6-bisphosphate => Phosphate + D-fructose-6-phosphate  (cytosol)
   Genes: AEB12213.1 or AEB11508.1

Subsystem: Methane metabolism